One subsystem of Path2Models BMID000000141999, a genome-scale metabolic model of Pseudomonas stutzeri (strain A1501): 4 reactions and 2 genes.
The model assigns no subsystems; reactions are grouped by the KEGG pathway of their KEGG reaction, so a group may be only a fragment of its pathway. Arrows are two-way because the pipeline did not curate directions.

1. protein N6-(octanoyl)lysine:sulfur sulfurtransferase, EC 2.8.1.8
   2 5'-deoxyadenosine + 2 L-methionine zwitterion + a [lipoyl-carrier protein] N6-lipoyl-L-lysine ⇌ 2 S-adenosyl-L-methionine + Protein N6-(octanoyl)lysine + 2 a sulfur acceptor  (intracellular)
   Genes: PST_3774
   KEGG R07767

2. octanoyl-[acp]:protein N6-octanoyltransferase, EC 2.3.1.181
   apoprotein + octanoyl-[acyl-carrier protein] ⇌ Protein N6-(octanoyl)lysine + holo-[acyl-carrier protein]  (intracellular)
   Genes: PST_3775
   KEGG R07766

3. lipoyl-[acp]:protein N6-lipoyltransferase, EC 2.3.1.181
   holo-[acyl-carrier protein] + a [lipoyl-carrier protein] N6-lipoyl-L-lysine ⇌ Lipoyl-[acp] + apoprotein  (intracellular)
   Genes: PST_3775
   KEGG R07769

4. octanoyl-[acp]:sulfur sulfurtransferase, EC 2.8.1.8
   2 5'-deoxyadenosine + 2 L-methionine zwitterion + Lipoyl-[acp] ⇌ 2 S-adenosyl-L-methionine + 2 a sulfur acceptor + octanoyl-[acyl-carrier protein]  (intracellular)
   Genes: PST_3774
   KEGG R07768

Subsystem: Lipoic acid metabolism